Lactobacillus delbrueckii subsp. indicus DSM 15996 (Tjmoutinho/Lactobacillus): Alanine, aspartate and glutamate metabolism
Organism: Lactobacillus delbrueckii subsp. indicus DSM 15996
12 reactions and 9 genes.
The model file names no subsystems; reactions are grouped by the subsystem or pathway that their identifiers have in BiGG, VMH, KEGG or MetaCyc, so a group may be only a fragment of its pathway.

1. Succinate-semialdehyde:NADP+ oxidoreductase, EC 1.2.1.16, 1.2.1.79
   H2O + NADP + 4-Oxobutanoate => NADPH + Succinate + 2 H+  (cytosol)
   Genes: 1423824_._3_._peg_._210

2. N-Acetyl-L-aspartate amidohydrolase, EC 3.5.1.15
   H2O + N-Acetyl-L-aspartate <=> Acetate + L-Aspartate  (cytosol)
   Genes: 1423824_._3_._peg_._1893

3. L-aspartate:L-glutamine amido-ligase (AMP-forming), EC 6.3.5.4
   H2O + ATP + L-Aspartate + L-Glutamine => PPi + AMP + L-Glutamate + 2 H+ + L-Asparagine  (cytosol)
   Genes: 1423824_._3_._peg_._1399

4. L-Glutamate:ammonia ligase (ADP-forming), EC 6.3.1.2
   ATP + NH3 + L-Glutamate => ADP + Phosphate + L-Glutamine + H+  (cytosol)
   Genes: 1423824_._3_._peg_._1337

5. L-Aspartate:2-oxoglutarate aminotransferase, EC 2.6.1.1
   L-Glutamate + Oxaloacetate => 2-Oxoglutarate + L-Aspartate  (cytosol)

6. L-Aspartate:ammonia ligase (AMP-forming), EC 6.3.1.1, 6.3.5.4
   ATP + NH3 + L-Aspartate => PPi + AMP + 2 H+ + L-Asparagine  (cytosol)
   Genes: 1423824_._3_._peg_._561

7. L-Citrulline:L-aspartate ligase (AMP-forming), EC 6.3.4.5
   ATP + L-Aspartate + Citrulline <=> PPi + AMP + 2 H+ + L-Argininosuccinate  (cytosol)
   Genes: 1423824_._3_._peg_._662

8. 2-(Nomega-L-arginino)succinate arginine-lyase (fumarate-forming), EC 4.3.2.1
   L-Argininosuccinate <=> L-Arginine + Fumarate  (cytosol)
   Genes: 1423824_._3_._peg_._663

9. L-Aspartate ammonia-lyase, EC 3.5.1.38, 4.3.1.1
   L-Aspartate <=> NH3 + Fumarate  (cytosol)
   Genes: 1423824_._3_._peg_._1669

10. L-Glutamate:NADP+ oxidoreductase (transaminating), EC 1.4.1.13
   NADP + 2 L-Glutamate => NADPH + 2-Oxoglutarate + L-Glutamine + H+  (cytosol)

11. Succinate-semialdehyde:NAD+ oxidoreductase, EC 1.2.1.16, 1.2.1.24
   H2O + NAD + 4-Oxobutanoate => NADH + Succinate + 2 H+  (cytosol)
   Genes: 1423824_._3_._peg_._210

12. Carbon-dioxide:ammonia ligase (ADP-forming,carbamate-phosphorylating), EC 6.3.4.16, 6.3.4.16-
   H2O + 2 ATP + CO2 + NH3 <=> 2 ADP + Phosphate + 3 H+ + Carbamoylphosphate  (cytosol)
   Genes: 1423824_._3_._peg_._1426